AGORA 1.03 Lactobacillus iners DSM 13335, a genome-scale metabolic model of Lactobacillus iners DSM 13335: subsystems with one or two reactions

1. 3, 4-Dihydroxyphenylethyleneglycol:NAD+ Oxidoreductase, EC 1.1.1.1
   3,4-Dihydroxymandelaldehyde + proton + Nicotinamide adenine dinucleotide - reduced <-> 3,4-Dihydroxyphenylethyleneglycol + Nicotinamide adenine dinucleotide  (cytosol)
   Genes: g.2008.peg.786
2. Tyrosine Transaminase, EC 2.6.1.1, 2.6.1.5, 2.6.1.57
   2-Oxoglutarate + L-tyrosine <-> 3-(4-hydroxyphenyl)pyruvate + L-glutamate(1-)  (cytosol)
   Genes: g.2008.peg.323
Subsystem: Tyrosine metabolism

1. Acetyl Coenzyme A C-Acetyltransferase, EC 2.3.1.9
   2 Acetyl-CoA <-> Acetoacetyl-CoA + Coenzyme A  (cytosol)
   Genes: g.2008.peg.350 or g.2008.peg.350
Subsystem: Tryptophan metabolism

1. Acetylornithine deacetylase, reversible
   N(2)-acetyl-L-ornithine + Water <-> acetate + Ornithine  (cytosol)
   Genes: g.2008.peg.604
2. L-Glutamate 5-Semialdehyde Dehydratase (Spontaneous)
   L-Glutamate 5-semialdehyde -> 1-Pyrroline-5-carboxylate + Water + proton  (cytosol)
   Genes: unknown gene
Subsystem: Urea cycle

1. Alanyl Aminopeptidase (Cys-Gly), EC 3.4.11.1, 3.4.11.2, 3.4.11.23
   L-cysteinylglycine + Water -> L-cysteine + Glycine  (cytosol)
   Genes: g.2008.peg.1137 or g.2008.peg.660
2. Gamma-glutamyltransferase
   L-cysteinylglycine + L-glutamate(1-) -> Reduced glutathione + Water  (cytosol)
   Genes: unknown gene
Subsystem: Glutathione metabolism

1. Biotinidase (Biotin), EC 3.5.1.12
   Biocytin + Water -> Biotin + L-lysinium(1+)  (cytosol)
   Genes: g.2008.peg.604
Subsystem: Biotin metabolism

1. choline dehydrogenase, EC 1.1.1, 1.1.1.1
   Choline + Nicotinamide adenine dinucleotide -> betaine aldehyde + proton + Nicotinamide adenine dinucleotide - reduced  (cytosol)
   Genes: g.2008.peg.786
Subsystem: Glycine, serine, alanine, and threonine metabolism

1. Ferrochelatase, Cytosol
   Fe2+ + Protoporphyrin -> 2 proton + Protoheme  (cytosol)
   Genes: g.2008.peg.98
Subsystem: Heme synthesis

1. glutamate racemase, EC 5.1.1.3
   D-Glutamate <-> L-glutamate(1-)  (cytosol)
   Genes: 525328.4.peg.16
2. Glutamine Synthetase, EC 6.3.1.2
   ATP + L-glutamate(1-) + Ammonium -> ADP + L-glutamine + proton + hydrogenphosphate  (cytosol)
   Genes: 525328.4.peg.1027
Subsystem: Glutamate metabolism

1. Glutamyl-tRNA synthetase, EC 6.1.1, 6.1.1.17, 6.1.1.24
   ATP + L-glutamate(1-) + tRNA (Glu) -> AMP + L-Glutamyl-tRNA(Glu) + Diphosphate  (cytosol)
   Genes: g.2008.peg.97
Subsystem: tRNA Charging

1. Glycerate Kinase, EC 2.7.1.165, 2.7.1.31
   ATP + D-glycerate -> D-Glycerate 2-phosphate + ADP + proton  (cytosol)
   Genes: g.2008.peg.878
Subsystem: Glyoxylate and dicarboxylate metabolism

1. GTP Cyclohydrolase I, EC 3.5.4.16
   GTP + Water -> 7,8-dihydroneopterin 3-triphosphate(4-) + Formate + proton  (cytosol)
   Genes: 525328.4.peg.260
Subsystem: Tetrahydrobiopterin metabolism

1. 3-deoxy-manno-octulosonate cytidylyltransferase, EC 2.7.7.38
   CTP + 3-Deoxy-D-manno-2-octulosonate -> CMP-3-deoxy-D-manno-octulosonate + Diphosphate  (cytosol)
   Genes: g.2008.peg.718
Subsystem: Lipopolysaccharide biosynthesis

1. methylthioadenosine nucleosidase, EC 3.2.2.16, 3.2.2.9
   5-Methylthioadenosine + Water -> 5-Methylthio-D-ribose + Adenine  (cytosol)
   Genes: g.2008.peg.545 and g.2008.peg.545
2. ornithine transacetylase, EC 2.3.1.35
   N(2)-acetyl-L-ornithine + L-glutamate(1-) <-> N-acetyl-L-glutamate(2-) + Ornithine  (cytosol)
   Genes: 525328.4.peg.751 or 525328.4.peg.9
Subsystem: Arginine and proline metabolism

1. nitrate reductase NADPH
   proton + Nicotinamide adenine dinucleotide phosphate - reduced + Nitrate -> Water + Nicotinamide adenine dinucleotide phosphate + Nitrite  (cytosol)
   Genes: g.2008.peg.405
Subsystem: Nitrogen metabolism

1. Oxaloacetate Decarboxylase, EC 1.1.1.38, 1.1.1.40, 4.1.1.3
   proton + Oxaloacetate -> carbon dioxide + pyruvate  (cytosol)
   Genes: g.2008.peg.156
2. ATP:(R)-Glycerate 3-Phosphotransferase Ec:2.7.1.31
   ATP + D-glycerate -> 3-Phospho-D-glycerate + ADP + proton  (cytosol)
   Genes: g.2008.peg.878
Subsystem: Unassigned

1. Inorganic Diphosphatase, EC 3.6.1.1
   Water + Diphosphate -> proton + 2 hydrogenphosphate  (cytosol)
   Genes: g.2008.peg.525
Subsystem: Oxidative phosphorylation

1. Retinol Dehydrogenase (All-Trans), EC 1.1.1.1, 1.1.1.105
   Nicotinamide adenine dinucleotide + All-trans-Retinol <-> proton + Nicotinamide adenine dinucleotide - reduced + All-trans-Retinal  (cytosol)
   Genes: g.2008.peg.786
Subsystem: Vitamin A metabolism

1. sucrose hydrolyzing enzyme, EC 2.4.1.10, 2.4.1.4, 2.4.1.9
   Water + Sucrose -> D-Fructose + D-glucose  (cytosol)
   Genes: g.2008.peg.1075
Subsystem: Plant polysaccharide degradation

1. hydrogen peroxide reductase (thioredoxin), EC 1.11.1.15, 1.11.1.16
   Hydrogen peroxide + Reduced thioredoxin -> 2 Water + Oxidized thioredoxin  (cytosol)
   Genes: g.2008.peg.40
Subsystem: ROS detoxification

1. Thioredoxin reductase (EC 1.8.1.9)
   proton + Nicotinamide adenine dinucleotide phosphate - reduced + Oxidized thioredoxin <-> Nicotinamide adenine dinucleotide phosphate + Reduced thioredoxin  (cytosol)
   Genes: g.2008.peg.787 or g.2008.peg.953
2. Thiosulfate thiol sulfurtransferase
   2 Reduced glutathione + thiosulfate(2-) <-> Oxidized glutathione + Hydrogen sulfide + Sulfite  (cytosol)
   Genes: g.2008.peg.492 or g.2008.peg.213
Subsystem: Sulfur metabolism

1. ATP:Pantothenate 4-Phosphotransferase, EC 2.7.1.33
   N-[(R)-pantothenoyl]-L-cysteinate + ATP <-> N-((R)-4-Phosphopantothenoyl)-L-cysteine + ADP + proton  (cytosol)
   Genes: g.2008.peg.1079
Subsystem: CoA catabolism

1. Alcohol Dehydrogenase Bile Acid Biosynthesis
   Nicotinamide adenine dinucleotide + 5beta-cholestane-3alpha,7alpha,26-triol <-> proton + Nicotinamide adenine dinucleotide - reduced + 3alpha,7alpha-dihydroxy-5beta-cholestan-26-al  (cytosol)
   Genes: g.2008.peg.786
Subsystem: Bile acid synthesis